Fatty acid oxidation in Lactobacillus fermentum ATCC 14931
Subsystem of AGORA 1.03 Lactobacillus fermentum ATCC 14931, a genome-scale metabolic model of Lactobacillus fermentum ATCC 14931. It holds 8 reactions and 4 genes.

1. acetyl-CoA C-acyltransferase (butanoyl-CoA) (r) (ACACT2r), EC 2.3.1.16, 2.3.1.9
   Acetyl-CoA + Butanoyl-CoA ⇌ 3-Oxohexanoyl-CoA + CoA  (cytosol)
   Genes: 525325.3.peg.1016 or 525325.3.peg.1016

2. acetyl-CoA C-acyltransferase (hexanoyl-CoA) (r) (ACACT3r), EC 2.3.1.9
   Acetyl-CoA + Hexanoyl-CoA (n-C6:0CoA) ⇌ 3-Oxooctanoyl-CoA + CoA  (cytosol)
   Genes: 525325.3.peg.1016

3. acetyl-CoA C-acyltransferase (octanoyl-CoA) (r) (ACACT4r), EC 2.3.1.16, 2.3.1.9
   Acetyl-CoA + Octanoyl-CoA (n-C8:0CoA) ⇌ 3-Oxodecanoyl-CoA + CoA  (cytosol)
   Genes: 525325.3.peg.1016

4. acetyl-CoA C-acyltransferase (decanoyl-CoA) (r) (ACACT5r), EC 2.3.1.9
   Acetyl-CoA + Decanoyl-CoA (n-C10:0CoA) ⇌ 3-Oxododecanoyl-CoA + CoA  (cytosol)
   Genes: 525325.3.peg.1016

5. acetyl-CoA C-acyltransferase (dodecanoyl-CoA) (r) (ACACT6r), EC 2.3.1.16, 2.3.1.9
   Acetyl-CoA + Dodecanoyl-CoA (n-C12:0CoA) ⇌ 3-Oxotetradecanoyl-CoA + CoA  (cytosol)
   Genes: 525325.3.peg.1016

6. acetyl-CoA C-acyltransferase (tetradecanoyl-CoA) (r) (ACACT7r), EC 2.3.1.155, 2.3.1.16, 2.3.1.9
   Acetyl-CoA + Tetradecanoyl-CoA (n-C14:0CoA) ⇌ 3-oxopalmitoyl-CoA(4-) + CoA  (cytosol)
   Genes: 525325.3.peg.1016

7. Acetyl Coenzyme A Acp Transacylase (ACOATA), EC 2.3.1.-, 2.3.1.179, 2.3.1.180
   acyl carrier protein + Acetyl-CoA ⇌ Acetyl-ACP + CoA  (cytosol)
   Genes: 525325.3.peg.761 and 525325.3.peg.765

8. Malonyl Coenzyme A-Acp Transacylase (MCOATA), EC 2.3.1.-, 2.3.1.0, 2.3.1.39
   acyl carrier protein + Malonyl-CoA ⇌ CoA + Malonyl-[acyl-carrier protein]  (cytosol)
   Genes: 525325.3.peg.763